One subsystem of AGORA2 Clostridium butyricum 5521, a genome-scale metabolic model of Clostridium butyricum 5521, version 2.01: 12 reactions and 14 genes.

1. 5-Hydroxyindoleacetaldehyde:Oxygen Oxidoreductase, EC 1.2.3.1
   (5-hydroxyindol-3-yl)acetaldehyde + H2O + O2 → 5-Hydroxyindoleacetate + Hydrogen peroxide + H+  (cytosol)
   Genes: WP_003415133.1
   MetaNetX MNXR95080

2. Acetyl Coenzyme A C-Acetyltransferase, EC 2.3.1.9
   2 Acetyl-CoA ⇌ Acetoacetyl-CoA + CoA  (cytosol)
   Genes: CBY_RS19540 or (CBY_RS19540 or FF104_RS15780)
   Rhea 21039; KEGG R00238; MetaNetX MNXR95194

3. 2-Aminomuconate Reductase, EC 1.5.1.-
   2-aminomuconate(2-) + H2O + H+ + NADPH → 2-oxoadipate(2-) + NADP+ + Ammonium  (cytosol)
   Genes: FF104_RS05800
   KEGG R01938; MetaNetX MNXR95807

4. anthranilate synthase, EC 4.1.3.27
   chorismate + L-glutamine → anthranilate + L-glutamate + H+ + Pyruvate  (cytosol)
   Genes: CBY_RS00640 and CBY_RS00635
   MetaNetX MNXR32743

5. anthranilate synthase 2, EC 4.1.3.27
   chorismate + Ammonium → anthranilate + H2O + H+ + Pyruvate  (cytosol)
   Genes: CBY_RS00635 and CBY_RS00640
   MetaNetX MNXR81688

6. 5-(2-Formylethyl)-4,6-dihydroxypicolinate: NADP+ Oxidoreductase
   5-(beta-Formylethyl)-4,6-dihydroxypicolinate + H2O + NADP+ ⇌ 5-(beta-Carboxyethyl)-4,6-dihydroxypicolinate + 2 H+ + NADPH  (cytosol)
   Genes: WP_003406245.1 or CBY_RS00210

7. 5-(2-Formylethyl)-4,6-dihydroxypicolinate: NAD+ Oxidoreductase
   5-(beta-Formylethyl)-4,6-dihydroxypicolinate + H2O + NAD+ ⇌ 5-(beta-Carboxyethyl)-4,6-dihydroxypicolinate + 2 H+ + NADH  (cytosol)
   Genes: WP_003406245.1 or CBY_RS00210

8. phosphoribosylanthranilate isomerase, EC 5.3.1.24
   N-(5-Phospho-D-ribosyl)anthranilate ⇌ 1-(2-Carboxyphenylamino)-1-deoxy-D-ribulose 5-phosphate  (cytosol)
   Genes: CBY_RS00890
   MetaNetX MNXR4422

9. indole-3-glycerol-phosphate synthase, EC 4.1.1.48
   1-(2-Carboxyphenylamino)-1-deoxy-D-ribulose 5-phosphate + H+ → C-(3-Indolyl)-glycerol 3-phosphate + CO2 + H2O  (cytosol)
   Genes: CBY_RS00895
   MetaNetX MNXR3091

10. tryptophan synthase (indoleglycerol phosphate), EC 4.2.1.20
   C-(3-Indolyl)-glycerol 3-phosphate + L-serine → Glyceraldehyde 3-phosphate + H2O + L-tryptophan  (cytosol)
   Genes: ((CBY_RS00885 or CBY_RS04915) and CBY_RS04910) or CBY_RS02400
   MetaNetX MNXR7565

11. (1S,2R)-1-C-(indol-3-yl)glycerol 3-phosphate, EC 4.2.1.20
   C-(3-Indolyl)-glycerol 3-phosphate ⇌ Glyceraldehyde 3-phosphate + Indole  (cytosol)
   Genes: ((CBY_RS04915 or CBY_RS00885) and CBY_RS04910) or CBY_RS02400
   MetaNetX MNXR9546

12. tryptophan synthase (indole), EC 4.2.1.122, 4.2.1.20
   Indole + L-serine → H2O + L-tryptophan  (cytosol)
   Genes: ((CBY_RS04915 or CBY_RS00885) and CBY_RS04910) or CBY_RS02400

Genes: WP_003415133.1, CBY_RS19540, FF104_RS15780, FF104_RS05800, CBY_RS00640, CBY_RS00635, WP_003406245.1, CBY_RS00210, CBY_RS00895, CBY_RS00890, CBY_RS00885, CBY_RS04915, CBY_RS04910, CBY_RS02400

Subsystem: Tryptophan metabolism